De Novo Triacylglycerol Biosynthesis TG(i-24:0/19:0/i-13:0) (PW167542)

Organism: Bos taurus
Category: Metabolic
Propagated by homology from PW043605

Summary:
A triglyceride (TG, triacylglycerol, TAG, or triacylglyceride) is an ester derived from glycerol and three fatty acids. Triglycerides are the main constituents of body fat in humans and other animals, as well as vegetable fat. They are also present in the blood to enable the bidirectional transference of adipose fat and blood glucose from the liver, and are a major component of human skin oils. (Wikipedia) De novo biosynthesis of triglycerides is also known as the phosphatidic acid pathway, and it is mainly associated with the liver and adipose tissue. All membrane-localized enzymes are coloured dark green in the image. First, dihydroxyacetone phosphate (or glycerone phosphate) from glycolysis is used by the cytosolic enzyme glycerol-3-phosphate dehydrogenase [NAD(+)] to synthesize sn-glycerol 3-phosphate. Second, the mitochondrial outer membrane enzyme glycerol-3-phosphate acyltransferase esterifies an acyl-group to the sn-1 position of sn-glycerol 3-phosphate to form 1-acyl-sn-glycerol 3-phosphate (lysophosphatidic acid or LPA). The next three steps are localized to the endoplasmic reticulum membrane. The enzyme 1-acyl-sn-glycerol-3-phosphate acyltransferase converts LPA into phosphatidic acid (1,2-diacyl-sn-glycerol 3-phosphate) by esterifying an acyl-group to the sn-2 position of the glycerol backbone. Next, magnesium-dependent phosphatidate phosphatase catalyzes the conversion of phosphatidic acid into diacylglycerol. Last, the enzyme diacylglycerol O-acyltransferase synthesizes triacylglycerol from diacylglycerol and a fatty acyl-CoA.

Reactions among these elements:
1. Dihydroxyacetone phosphate + NADH => Glycerol 3-phosphate + NAD; catalyst: Glycerol-3-phosphate dehydrogenase [NAD(+)], cytoplasmic (GPD1)
2. Isotetracosanoyl-CoA + Glycerol 3-phosphate => Coenzyme A + LysoPA(i-24:0/0:0); catalyst: Glycerol-3-phosphate acyltransferase (GNPAT)
3. LysoPA(i-24:0/0:0) + Nonadecanoyl-CoA => Coenzyme A + PA(i-24:0/19:0); catalyst: 1-Acyl-sn-glycerol-3-phosphate acyltransferase
4. PA(i-24:0/19:0) + Water => DG(i-24:0/19:0/0:0) + Phosphate; catalyst: Phosphatidate phosphatase
5. DG(i-24:0/19:0/0:0) + Isotridecanoyl-CoA => TG(i-24:0/19:0/i-13:0) + Coenzyme A; catalyst: Diacylglycerol O-acyltransferase

Proteins:
Glycerol-3-phosphate dehydrogenase [NAD(+)], cytoplasmic (GPD1, Q5EA88)

Metabolites:
Coenzyme A; DG(i-24:0/19:0/0:0); Dihydroxyacetone phosphate; Glycerol 3-phosphate; Hydrogen Ion; Isotetracosanoyl-CoA; Isotridecanoyl-CoA; LysoPA(i-24:0/0:0); NAD; NADH; Nonadecanoyl-CoA; PA(i-24:0/19:0); Phosphate; TG(i-24:0/19:0/i-13:0); Water